Amino Acid Metabolism in Paenibacillus tuaregi Marseille P2472
Subsystem of EMBL GEMs Paenibacillus tuaregi Marseille P2472, a genome-scale metabolic model of Paenibacillus tuaregi Marseille P2472. It holds 8 reactions and 4 genes.
The model file names no subsystems; reactions are grouped by the subsystem or pathway that their identifiers have in BiGG, VMH, KEGG or MetaCyc, so a group may be only a fragment of its pathway.

1. L-alanine dehydrogenase (ALAD_L), EC 1.4.1.1
   L-Alanine + H2O + NAD+ → H+ + NADH + Ammonium + Pyruvate  (cytosol)
   Genes: WP_068618287.1

2. Citramalate synthase (CITMS)
   Acetyl-CoA + H2O + Pyruvate → CoA + H+ + Citramalate  (cytosol)
   Genes: WP_068619685.1

3. Citramalate dehydratase (CITCIa)
   Citramalate ⇌ H2O + Citraconate  (cytosol)

4. 3-methylmalate hydratase (CITCIb), EC 4.2.1.35
   H2O + Citraconate ⇌ D-erythro-3-Methylmalate  (cytosol)

5. 3-methylmalate dehydrogenase (3MMD), EC 1.1.1
   NAD+ + D-erythro-3-Methylmalate → H+ + NADH + 2-methyl-3-oxosuccinate  (cytosol)
   Genes: WP_068615585.1

6. 2-methyl-3-oxosuccinate decarboxylation (MOSDC), EC 4.1.1.3
   H+ + 2-methyl-3-oxosuccinate → 2-Oxobutanoate + CO2  (cytosol)
   Genes: none (spontaneous)

7. Ornithine transacetylase (ORNTAC), EC 2.3.1.35
   N2-Acetyl-L-ornithine + L-Glutamate ⇌ N-Acetyl-L-glutamate + Ornithine  (cytosol)
   Genes: WP_068618994.1

8. Phosphoserine:homoserine phosphotransferase (STPT1)
   L-Homoserine + O-Phospho-L-serine → O-Phospho-L-homoserine + L-Serine  (cytosol)

Genes: WP_068615585.1, WP_068618287.1, WP_068619685.1, WP_068618994.1